Metabolic pathways - Dietzia timorensis (part 1 of 7)
KEGG pathway dtm01100
Organism: Dietzia timorensis (Prokaryotes > Bacteria > Actinomycetota > Dietzia)
The steps and any description are KEGG's general ones. This genome's genes are matched to them by orthology.
Class: Pathway map

[Fatty acid biosynthesis, elongation (module M00083, complete in this genome)]
Step 1: Acetyl-[acyl-carrier protein] + Malonyl-[acyl-carrier protein] <=> Acetoacetyl-[acp]. Acetyl-[acyl-carrier protein] + Malonyl-[acyl-carrier protein] <=> Acetoacetyl-[acp] + CO2 + Acyl-carrier protein (R04355, EC 2.3.1.-). Catalysed by fatty acid synthase, bacteria type: BJL86_1142.
Step 2: Acetoacetyl-[acp] <=> (3R)-3-Hydroxybutanoyl-[acyl-carrier protein]. (3R)-3-Hydroxybutanoyl-[acyl-carrier protein] + NADP+ <=> Acetoacetyl-[acp] + NADPH + H+ (R04533, EC 1.1.1.100, 2.3.1.-). Catalysed by 3-oxoacyl-[acyl-carrier protein] reductase: BJL86_0721, BJL86_0929, BJL86_1972, BJL86_2993; fatty acid synthase, bacteria type: BJL86_1142.
Step 3: (3R)-3-Hydroxybutanoyl-[acyl-carrier protein] <=> But-2-enoyl-[acyl-carrier protein]. (3R)-3-Hydroxybutanoyl-[acyl-carrier protein] <=> But-2-enoyl-[acyl-carrier protein] + H2O (R04428, EC 2.3.1.-). Catalysed by fatty acid synthase, bacteria type: BJL86_1142.
Step 4: But-2-enoyl-[acyl-carrier protein] <=> Butyryl-[acp]. Butyryl-[acp] + NAD+ <=> But-2-enoyl-[acyl-carrier protein] + NADH + H+ (R04429, EC 2.3.1.-). Catalysed by fatty acid synthase, bacteria type: BJL86_1142.
Step 5: Butyryl-[acp] + Malonyl-[acyl-carrier protein] <=> 3-Oxohexanoyl-[acp]. Butyryl-[acp] + Malonyl-[acyl-carrier protein] <=> 3-Oxohexanoyl-[acp] + CO2 + Acyl-carrier protein (R04952, EC 2.3.1.-). Catalysed by fatty acid synthase, bacteria type: BJL86_1142.
Step 6: 3-Oxohexanoyl-[acp] <=> (3R)-3-Hydroxyhexanoyl-[acyl-carrier protein]. (3R)-3-Hydroxyhexanoyl-[acyl-carrier protein] + NADP+ <=> 3-Oxohexanoyl-[acp] + NADPH + H+ (R04953, EC 1.1.1.100, 2.3.1.-). Catalysed by 3-oxoacyl-[acyl-carrier protein] reductase: BJL86_0721, BJL86_0929, BJL86_1972, BJL86_2993; fatty acid synthase, bacteria type: BJL86_1142.
Step 7: (3R)-3-Hydroxyhexanoyl-[acyl-carrier protein] <=> trans-Hex-2-enoyl-[acp]. (3R)-3-Hydroxyhexanoyl-[acyl-carrier protein] <=> trans-Hex-2-enoyl-[acp] + H2O (R04954, EC 2.3.1.-). Catalysed by fatty acid synthase, bacteria type: BJL86_1142.
Step 8: trans-Hex-2-enoyl-[acp] <=> Hexanoyl-[acp]. Hexanoyl-[acp] + NAD+ <=> trans-Hex-2-enoyl-[acp] + NADH + H+ (R04955, EC 2.3.1.-). Catalysed by fatty acid synthase, bacteria type: BJL86_1142.
Step 9: Hexanoyl-[acp] + Malonyl-[acyl-carrier protein] <=> 3-Oxooctanoyl-[acp]. Hexanoyl-[acp] + Malonyl-[acyl-carrier protein] <=> 3-Oxooctanoyl-[acp] + CO2 + Acyl-carrier protein (R04957, EC 2.3.1.-). Catalysed by fatty acid synthase, bacteria type: BJL86_1142.
Step 10: 3-Oxooctanoyl-[acp] <=> (3R)-3-Hydroxyoctanoyl-[acyl-carrier protein]. (3R)-3-Hydroxyoctanoyl-[acyl-carrier protein] + NADP+ <=> 3-Oxooctanoyl-[acp] + NADPH + H+ (R04536, EC 1.1.1.100, 2.3.1.-). Catalysed by 3-oxoacyl-[acyl-carrier protein] reductase: BJL86_0721, BJL86_0929, BJL86_1972, BJL86_2993; fatty acid synthase, bacteria type: BJL86_1142.
Step 11: (3R)-3-Hydroxyoctanoyl-[acyl-carrier protein] <=> trans-Oct-2-enoyl-[acp]. (3R)-3-Hydroxyoctanoyl-[acyl-carrier protein] <=> trans-Oct-2-enoyl-[acp] + H2O (R04537, EC 2.3.1.-). Catalysed by fatty acid synthase, bacteria type: BJL86_1142.
Step 12: trans-Oct-2-enoyl-[acp] <=> Octanoyl-[acp]. Octanoyl-[acp] + NAD+ <=> trans-Oct-2-enoyl-[acp] + NADH + H+ (R04958, EC 2.3.1.-). Catalysed by fatty acid synthase, bacteria type: BJL86_1142.
Step 13: Octanoyl-[acp] + Malonyl-[acyl-carrier protein] <=> 3-Oxodecanoyl-[acp]. Octanoyl-[acp] + Malonyl-[acyl-carrier protein] <=> 3-Oxodecanoyl-[acp] + CO2 + Acyl-carrier protein (R04960, EC 2.3.1.-). Catalysed by fatty acid synthase, bacteria type: BJL86_1142.
Step 14: 3-Oxodecanoyl-[acp] <=> (3R)-3-Hydroxydecanoyl-[acyl-carrier protein]. (3R)-3-Hydroxydecanoyl-[acyl-carrier protein] + NADP+ <=> 3-Oxodecanoyl-[acp] + NADPH (R04534, EC 1.1.1.100, 2.3.1.-). Catalysed by 3-oxoacyl-[acyl-carrier protein] reductase: BJL86_0721, BJL86_0929, BJL86_1972, BJL86_2993; fatty acid synthase, bacteria type: BJL86_1142.
Step 15: (3R)-3-Hydroxydecanoyl-[acyl-carrier protein] <=> trans-Dec-2-enoyl-[acp]. (3R)-3-Hydroxydecanoyl-[acyl-carrier protein] <=> trans-Dec-2-enoyl-[acp] + H2O (R04535, EC 2.3.1.-). Catalysed by fatty acid synthase, bacteria type: BJL86_1142.
Step 16: trans-Dec-2-enoyl-[acp] <=> Decanoyl-[acp]. Decanoyl-[acp] + NAD+ <=> trans-Dec-2-enoyl-[acp] + NADH + H+ (R04961, EC 2.3.1.-). Catalysed by fatty acid synthase, bacteria type: BJL86_1142.
Step 17: Decanoyl-[acp] + Malonyl-[acyl-carrier protein] <=> 3-Oxododecanoyl-[acp]. Decanoyl-[acp] + Malonyl-[acyl-carrier protein] <=> 3-Oxododecanoyl-[acp] + CO2 + Acyl-carrier protein (R04963, EC 2.3.1.-). Catalysed by fatty acid synthase, bacteria type: BJL86_1142.
Step 18: 3-Oxododecanoyl-[acp] <=> (3R)-3-Hydroxydodecanoyl-[acyl-carrier protein]. (3R)-3-Hydroxydodecanoyl-[acyl-carrier protein] + NADP+ <=> 3-Oxododecanoyl-[acp] + NADPH + H+ (R04964, EC 1.1.1.100, 2.3.1.-). Catalysed by 3-oxoacyl-[acyl-carrier protein] reductase: BJL86_0721, BJL86_0929, BJL86_1972, BJL86_2993; fatty acid synthase, bacteria type: BJL86_1142.
Step 19: (3R)-3-Hydroxydodecanoyl-[acyl-carrier protein] <=> trans-Dodec-2-enoyl-[acp]. (3R)-3-Hydroxydodecanoyl-[acyl-carrier protein] <=> trans-Dodec-2-enoyl-[acp] + H2O (R04965, EC 2.3.1.-). Catalysed by fatty acid synthase, bacteria type: BJL86_1142.
Step 20: trans-Dodec-2-enoyl-[acp] <=> Dodecanoyl-[acyl-carrier protein]. Dodecanoyl-[acyl-carrier protein] + NAD+ <=> trans-Dodec-2-enoyl-[acp] + NADH + H+ (R04724, EC 2.3.1.-). Catalysed by fatty acid synthase, bacteria type: BJL86_1142.
Step 21: Dodecanoyl-[acyl-carrier protein] + Malonyl-[acyl-carrier protein] <=> 3-Oxotetradecanoyl-[acp]. Dodecanoyl-[acyl-carrier protein] + Malonyl-[acyl-carrier protein] <=> 3-Oxotetradecanoyl-[acp] + CO2 + Acyl-carrier protein (R04726, EC 2.3.1.-). Catalysed by fatty acid synthase, bacteria type: BJL86_1142.
Step 22: 3-Oxotetradecanoyl-[acp] <=> (3R)-3-Hydroxytetradecanoyl-[acyl-carrier protein]. (3R)-3-Hydroxytetradecanoyl-[acyl-carrier protein] + NADP+ <=> 3-Oxotetradecanoyl-[acp] + NADPH + H+ (R04566, EC 1.1.1.100, 2.3.1.-). Catalysed by 3-oxoacyl-[acyl-carrier protein] reductase: BJL86_0721, BJL86_0929, BJL86_1972, BJL86_2993; fatty acid synthase, bacteria type: BJL86_1142.
Step 23: (3R)-3-Hydroxytetradecanoyl-[acyl-carrier protein] <=> trans-Tetradec-2-enoyl-[acp]. (3R)-3-Hydroxytetradecanoyl-[acyl-carrier protein] <=> trans-Tetradec-2-enoyl-[acp] + H2O (R04568, EC 2.3.1.-). Catalysed by fatty acid synthase, bacteria type: BJL86_1142.
Step 24: trans-Tetradec-2-enoyl-[acp] <=> Tetradecanoyl-[acp]. Tetradecanoyl-[acp] + NAD+ <=> trans-Tetradec-2-enoyl-[acp] + NADH + H+ (R04966, EC 2.3.1.-). Catalysed by fatty acid synthase, bacteria type: BJL86_1142.
Step 25: Tetradecanoyl-[acp] + Malonyl-[acyl-carrier protein] <=> 3-Oxohexadecanoyl-[acp]. Tetradecanoyl-[acp] + Malonyl-[acyl-carrier protein] <=> 3-Oxohexadecanoyl-[acp] + CO2 + Acyl-carrier protein (R04968, EC 2.3.1.-). Catalysed by fatty acid synthase, bacteria type: BJL86_1142.
Step 26: 3-Oxohexadecanoyl-[acp] <=> (3R)-3-Hydroxypalmitoyl-[acyl-carrier protein]. (3R)-3-Hydroxypalmitoyl-[acyl-carrier protein] + NADP+ <=> 3-Oxohexadecanoyl-[acp] + NADPH + H+ (R04543, EC 1.1.1.100, 2.3.1.-). Catalysed by 3-oxoacyl-[acyl-carrier protein] reductase: BJL86_0721, BJL86_0929, BJL86_1972, BJL86_2993; fatty acid synthase, bacteria type: BJL86_1142.
Step 27: (3R)-3-Hydroxypalmitoyl-[acyl-carrier protein] <=> trans-Hexadec-2-enoyl-[acp]. (3R)-3-Hydroxypalmitoyl-[acyl-carrier protein] <=> trans-Hexadec-2-enoyl-[acp] + H2O (R04544, EC 2.3.1.-). Catalysed by fatty acid synthase, bacteria type: BJL86_1142.
Step 28: trans-Hexadec-2-enoyl-[acp] <=> Hexadecanoyl-[acp]. Hexadecanoyl-[acp] + NAD+ <=> trans-Hexadec-2-enoyl-[acp] + NADH + H+ (R04969, EC 2.3.1.-). Catalysed by fatty acid synthase, bacteria type: BJL86_1142.

[beta-Oxidation (module M00087, complete in this genome)]
Step 1: Palmitoyl-CoA <=> trans-Hexadec-2-enoyl-CoA. Palmitoyl-CoA + FAD <=> trans-Hexadec-2-enoyl-CoA + FADH2 (R01279, EC 1.3.3.6, 1.3.8.7, 1.3.8.8). Catalysed by acyl-CoA oxidase: BJL86_0510; acyl-CoA dehydrogenase: BJL86_0312, BJL86_0380, BJL86_0891, BJL86_1074, BJL86_2430, BJL86_2518, BJL86_2577; long-chain-acyl-CoA dehydrogenase: BJL86_0462.
Step 2: trans-Hexadec-2-enoyl-CoA <=> (S)-3-Hydroxyhexadecanoyl-CoA. (S)-3-Hydroxyhexadecanoyl-CoA <=> trans-Hexadec-2-enoyl-CoA + H2O (R04738, EC 4.2.1.17). Catalysed by enoyl-CoA hydratase: BJL86_0807; 3-hydroxyacyl-CoA dehydrogenase / enoyl-CoA hydratase / 3-hydroxybutyryl-CoA epimerase: BJL86_0460, BJL86_0624, BJL86_0817.
Step 3: (S)-3-Hydroxyhexadecanoyl-CoA <=> 3-Oxopalmitoyl-CoA. (S)-3-Hydroxyhexadecanoyl-CoA + NAD+ <=> 3-Oxopalmitoyl-CoA + NADH + H+ (R04737, EC 1.1.1.35). Catalysed by 3-hydroxyacyl-CoA dehydrogenase / enoyl-CoA hydratase / 3-hydroxybutyryl-CoA epimerase: BJL86_0460, BJL86_0624, BJL86_0817.
Step 4: 3-Oxopalmitoyl-CoA <=> Tetradecanoyl-CoA + Acetyl-CoA. Tetradecanoyl-CoA + Acetyl-CoA <=> CoA + 3-Oxopalmitoyl-CoA (R03991, EC 2.3.1.16). Catalysed by acetyl-CoA acyltransferase: BJL86_0726, BJL86_0734, BJL86_0315, BJL86_0335, BJL86_0383.
Step 5: Tetradecanoyl-CoA <=> trans-Tetradec-2-enoyl-CoA. Tetradecanoyl-CoA + FAD <=> trans-Tetradec-2-enoyl-CoA + FADH2 (R03990, EC 1.3.3.6, 1.3.8.7, 1.3.8.8). Catalysed by acyl-CoA oxidase: BJL86_0510; acyl-CoA dehydrogenase: BJL86_0312, BJL86_0380, BJL86_0891, BJL86_1074, BJL86_2430, BJL86_2518, BJL86_2577; long-chain-acyl-CoA dehydrogenase: BJL86_0462.
Step 6: trans-Tetradec-2-enoyl-CoA <=> (S)-3-Hydroxytetradecanoyl-CoA. (S)-3-Hydroxytetradecanoyl-CoA <=> trans-Tetradec-2-enoyl-CoA + H2O (R04740, EC 4.2.1.17). Catalysed by enoyl-CoA hydratase: BJL86_0807; 3-hydroxyacyl-CoA dehydrogenase / enoyl-CoA hydratase / 3-hydroxybutyryl-CoA epimerase: BJL86_0460, BJL86_0624, BJL86_0817.
Step 7: (S)-3-Hydroxytetradecanoyl-CoA <=> 3-Oxotetradecanoyl-CoA. (S)-3-Hydroxytetradecanoyl-CoA + NAD+ <=> 3-Oxotetradecanoyl-CoA + NADH (R04739, EC 1.1.1.35). Catalysed by 3-hydroxyacyl-CoA dehydrogenase / enoyl-CoA hydratase / 3-hydroxybutyryl-CoA epimerase: BJL86_0460, BJL86_0624, BJL86_0817.
Step 8: 3-Oxotetradecanoyl-CoA <=> Lauroyl-CoA + Acetyl-CoA. Lauroyl-CoA + Acetyl-CoA <=> CoA + 3-Oxotetradecanoyl-CoA (R03858, EC 2.3.1.16). Catalysed by acetyl-CoA acyltransferase: BJL86_0726, BJL86_0734, BJL86_0315, BJL86_0335, BJL86_0383.
Step 9: Lauroyl-CoA <=> 2-trans-Dodecenoyl-CoA. Lauroyl-CoA + FAD <=> 2-trans-Dodecenoyl-CoA + FADH2 (R03857, EC 1.3.3.6, 1.3.8.7, 1.3.8.8). Catalysed by acyl-CoA oxidase: BJL86_0510; acyl-CoA dehydrogenase: BJL86_0312, BJL86_0380, BJL86_0891, BJL86_1074, BJL86_2430, BJL86_2518, BJL86_2577; long-chain-acyl-CoA dehydrogenase: BJL86_0462.
Step 10: 2-trans-Dodecenoyl-CoA <=> (S)-3-Hydroxydodecanoyl-CoA. (S)-3-Hydroxydodecanoyl-CoA <=> 2-trans-Dodecenoyl-CoA + H2O (R04170, EC 4.2.1.17). Catalysed by enoyl-CoA hydratase: BJL86_0807; 3-hydroxyacyl-CoA dehydrogenase / enoyl-CoA hydratase / 3-hydroxybutyryl-CoA epimerase: BJL86_0460, BJL86_0624, BJL86_0817.
Step 11: (S)-3-Hydroxydodecanoyl-CoA <=> 3-Oxododecanoyl-CoA. (S)-3-Hydroxydodecanoyl-CoA + NAD+ <=> 3-Oxododecanoyl-CoA + NADH + H+ (R04741, EC 1.1.1.35). Catalysed by 3-hydroxyacyl-CoA dehydrogenase / enoyl-CoA hydratase / 3-hydroxybutyryl-CoA epimerase: BJL86_0460, BJL86_0624, BJL86_0817.
Step 12: 3-Oxododecanoyl-CoA <=> Decanoyl-CoA + Acetyl-CoA. Decanoyl-CoA + Acetyl-CoA <=> CoA + 3-Oxododecanoyl-CoA (R04742, EC 2.3.1.16). Catalysed by acetyl-CoA acyltransferase: BJL86_0726, BJL86_0734, BJL86_0315, BJL86_0335, BJL86_0383.
Step 13: Decanoyl-CoA <=> trans-Dec-2-enoyl-CoA. Decanoyl-CoA + FAD <=> trans-Dec-2-enoyl-CoA + FADH2 (R04754, EC 1.3.3.6, 1.3.8.7, 1.3.8.8). Catalysed by acyl-CoA oxidase: BJL86_0510; acyl-CoA dehydrogenase: BJL86_0312, BJL86_0380, BJL86_0891, BJL86_1074, BJL86_2430, BJL86_2518, BJL86_2577; long-chain-acyl-CoA dehydrogenase: BJL86_0462.
Step 14: trans-Dec-2-enoyl-CoA <=> (S)-Hydroxydecanoyl-CoA. (S)-Hydroxydecanoyl-CoA <=> trans-Dec-2-enoyl-CoA + H2O (R04744, EC 4.2.1.17). Catalysed by enoyl-CoA hydratase: BJL86_0807; 3-hydroxyacyl-CoA dehydrogenase / enoyl-CoA hydratase / 3-hydroxybutyryl-CoA epimerase: BJL86_0460, BJL86_0624, BJL86_0817.
Step 15: (S)-Hydroxydecanoyl-CoA <=> 3-Oxodecanoyl-CoA. Reaction R04743. No gene is listed for this step.
Step 16: 3-Oxodecanoyl-CoA <=> Octanoyl-CoA + Acetyl-CoA. Octanoyl-CoA + Acetyl-CoA <=> CoA + 3-Oxodecanoyl-CoA (R03778, EC 2.3.1.16). Catalysed by acetyl-CoA acyltransferase: BJL86_0726, BJL86_0734, BJL86_0315, BJL86_0335, BJL86_0383.
Step 17: Octanoyl-CoA <=> trans-Oct-2-enoyl-CoA. Octanoyl-CoA + FAD <=> trans-Oct-2-enoyl-CoA + FADH2 (R03777, EC 1.3.3.6, 1.3.8.7, 1.3.8.8). Catalysed by acyl-CoA oxidase: BJL86_0510; acyl-CoA dehydrogenase: BJL86_0312, BJL86_0380, BJL86_0891, BJL86_1074, BJL86_2430, BJL86_2518, BJL86_2577; long-chain-acyl-CoA dehydrogenase: BJL86_0462.
Step 18: trans-Oct-2-enoyl-CoA <=> (S)-3-Hydroxyoctanoyl-CoA. (S)-3-Hydroxyoctanoyl-CoA <=> trans-Oct-2-enoyl-CoA + H2O (R04746, EC 4.2.1.17). Catalysed by enoyl-CoA hydratase: BJL86_0807; 3-hydroxyacyl-CoA dehydrogenase / enoyl-CoA hydratase / 3-hydroxybutyryl-CoA epimerase: BJL86_0460, BJL86_0624, BJL86_0817.
Step 19: (S)-3-Hydroxyoctanoyl-CoA <=> 3-Oxooctanoyl-CoA. (S)-3-Hydroxyoctanoyl-CoA + NAD+ <=> 3-Oxooctanoyl-CoA + NADH + H+ (R04745, EC 1.1.1.35). Catalysed by 3-hydroxyacyl-CoA dehydrogenase / enoyl-CoA hydratase / 3-hydroxybutyryl-CoA epimerase: BJL86_0460, BJL86_0624, BJL86_0817.
Step 20: 3-Oxooctanoyl-CoA <=> Hexanoyl-CoA + Acetyl-CoA. Hexanoyl-CoA + Acetyl-CoA <=> CoA + 3-Oxooctanoyl-CoA (R04747, EC 2.3.1.16). Catalysed by acetyl-CoA acyltransferase: BJL86_0726, BJL86_0734, BJL86_0315, BJL86_0335, BJL86_0383.
Step 21: Hexanoyl-CoA <=> trans-Hex-2-enoyl-CoA. Hexanoyl-CoA + FAD <=> trans-Hex-2-enoyl-CoA + FADH2 (R04751, EC 1.3.3.6, 1.3.8.7, 1.3.8.8). Catalysed by acyl-CoA oxidase: BJL86_0510; acyl-CoA dehydrogenase: BJL86_0312, BJL86_0380, BJL86_0891, BJL86_1074, BJL86_2430, BJL86_2518, BJL86_2577; long-chain-acyl-CoA dehydrogenase: BJL86_0462.
Step 22: trans-Hex-2-enoyl-CoA <=> (S)-Hydroxyhexanoyl-CoA. (S)-Hydroxyhexanoyl-CoA <=> trans-Hex-2-enoyl-CoA + H2O (R04749, EC 4.2.1.17). Catalysed by enoyl-CoA hydratase: BJL86_0807; 3-hydroxyacyl-CoA dehydrogenase / enoyl-CoA hydratase / 3-hydroxybutyryl-CoA epimerase: BJL86_0460, BJL86_0624, BJL86_0817.
Step 23: (S)-Hydroxyhexanoyl-CoA <=> 3-Oxohexanoyl-CoA. (S)-Hydroxyhexanoyl-CoA + NAD+ <=> 3-Oxohexanoyl-CoA + NADH + H+ (R04748, EC 1.1.1.35). Catalysed by 3-hydroxyacyl-CoA dehydrogenase / enoyl-CoA hydratase / 3-hydroxybutyryl-CoA epimerase: BJL86_0460, BJL86_0624, BJL86_0817.
Step 24: 3-Oxohexanoyl-CoA <=> Butanoyl-CoA + Acetyl-CoA. Acetyl-CoA + Butanoyl-CoA <=> CoA + 3-Oxohexanoyl-CoA (R01177, EC 2.3.1.16, 2.3.1.9). Catalysed by acetyl-CoA C-acetyltransferase: BJL86_0459, BJL86_0623, BJL86_0726, BJL86_0734, BJL86_0816, BJL86_1197, BJL86_1974, BJL86_2143, BJL86_2992, BJL86_3093; acetyl-CoA acyltransferase: BJL86_0726, BJL86_0734, BJL86_0315, BJL86_0335, BJL86_0383.
Step 25: Butanoyl-CoA <=> Crotonoyl-CoA. Butanoyl-CoA + FAD <=> FADH2 + Crotonoyl-CoA (R01175, EC 1.3.3.6, 1.3.8.7). Catalysed by acyl-CoA oxidase: BJL86_0510; acyl-CoA dehydrogenase: BJL86_0312, BJL86_0380, BJL86_0891, BJL86_1074, BJL86_2430, BJL86_2518, BJL86_2577.
Step 26: Crotonoyl-CoA <=> (S)-3-Hydroxybutanoyl-CoA. (S)-3-Hydroxybutanoyl-CoA <=> Crotonoyl-CoA + H2O (R03026, EC 4.2.1.150, 4.2.1.17). Catalysed by enoyl-CoA hydratase: BJL86_0807; short-chain-enoyl-CoA hydratase: BJL86_0689; 3-hydroxyacyl-CoA dehydrogenase / enoyl-CoA hydratase / 3-hydroxybutyryl-CoA epimerase: BJL86_0460, BJL86_0624, BJL86_0817.
Step 27: (S)-3-Hydroxybutanoyl-CoA <=> Acetoacetyl-CoA. (S)-3-Hydroxybutanoyl-CoA + NAD+ <=> Acetoacetyl-CoA + NADH + H+ (R01975, EC 1.1.1.35). Catalysed by 3-hydroxyacyl-CoA dehydrogenase / enoyl-CoA hydratase / 3-hydroxybutyryl-CoA epimerase: BJL86_0460, BJL86_0624, BJL86_0817.
Step 28: Acetoacetyl-CoA <=> Acetyl-CoA. 2 Acetyl-CoA <=> CoA + Acetoacetyl-CoA (R00238, EC 2.3.1.16, 2.3.1.9). Catalysed by acetyl-CoA C-acetyltransferase: BJL86_0459, BJL86_0623, BJL86_0726, BJL86_0734, BJL86_0816, BJL86_1197, BJL86_1974, BJL86_2143, BJL86_2992, BJL86_3093; acetyl-CoA acyltransferase: BJL86_0726, BJL86_0734, BJL86_0315, BJL86_0335, BJL86_0383.

[Citrate cycle (TCA cycle, Krebs cycle) (module M00009, complete in this genome)]
Step 1: Acetyl-CoA + Oxaloacetate <=> Citrate. Citrate + CoA <=> Acetyl-CoA + H2O + Oxaloacetate (R00351, EC 2.3.3.1). Catalysed by citrate synthase: BJL86_0860.
Step 2: Citrate <=> Isocitrate. Citrate <=> cis-Aconitate + H2O (R01325, EC 4.2.1.3). Catalysed by aconitate hydratase: BJL86_0097, BJL86_1676. Then: Isocitrate <=> cis-Aconitate + H2O (R01900, EC 4.2.1.3). Catalysed by aconitate hydratase: BJL86_0097, BJL86_1676. Alternatively: Citrate <=> Isocitrate (R01324, EC 4.2.1.3). Catalysed by aconitate hydratase: BJL86_0097, BJL86_1676.
Step 3: Isocitrate <=> 2-Oxoglutarate. Isocitrate + NADP+ <=> Oxalosuccinate + NADPH + H+ (R01899, EC 1.1.1.42). Catalysed by isocitrate dehydrogenase: BJL86_0979. Then: Oxalosuccinate <=> 2-Oxoglutarate + CO2 (R00268, EC 1.1.1.42). Catalysed by isocitrate dehydrogenase: BJL86_0979. Alternatively: Isocitrate + NADP+ <=> 2-Oxoglutarate + CO2 + NADPH + H+ (R00267, EC 1.1.1.42). Catalysed by isocitrate dehydrogenase: BJL86_0979.
Step 4: 2-Oxoglutarate + Enzyme N6-(lipoyl)lysine => [Dihydrolipoyllysine-residue succinyltransferase] S-succinyldihydrolipoyllysine. 2-Oxoglutarate + Thiamin diphosphate <=> 3-Carboxy-1-hydroxypropyl-ThPP + CO2 (R00621, EC 1.2.4.2). Catalysed by multifunctional 2-oxoglutarate metabolism enzyme: BJL86_2014. Then: 3-Carboxy-1-hydroxypropyl-ThPP + Enzyme N6-(lipoyl)lysine <=> [Dihydrolipoyllysine-residue succinyltransferase] S-succinyldihydrolipoyllysine + Thiamin diphosphate (R03316, EC 1.2.4.2). Catalysed by multifunctional 2-oxoglutarate metabolism enzyme: BJL86_2014. Alternatively: 2-Oxoglutarate + Enzyme N6-(lipoyl)lysine <=> [Dihydrolipoyllysine-residue succinyltransferase] S-succinyldihydrolipoyllysine + CO2 (R01700, EC 1.2.4.2). Catalysed by multifunctional 2-oxoglutarate metabolism enzyme: BJL86_2014.
Step 5: [Dihydrolipoyllysine-residue succinyltransferase] S-succinyldihydrolipoyllysine => Succinyl-CoA + Enzyme N6-(dihydrolipoyl)lysine. Succinyl-CoA + Enzyme N6-(dihydrolipoyl)lysine <=> CoA + [Dihydrolipoyllysine-residue succinyltransferase] S-succinyldihydrolipoyllysine (R02570, EC 2.3.1.61). Catalysed by multifunctional 2-oxoglutarate metabolism enzyme: BJL86_2014.
Step 6: Enzyme N6-(dihydrolipoyl)lysine <=> Enzyme N6-(lipoyl)lysine. Enzyme N6-(dihydrolipoyl)lysine + NAD+ <=> Enzyme N6-(lipoyl)lysine + NADH + H+ (R07618, EC 1.8.1.4). Catalysed by dihydrolipoyl dehydrogenase: BJL86_2760.
* Alternative to steps 4-5: 2-Oxoglutarate <=> Succinyl-CoA. 2 Reduced ferredoxin + Succinyl-CoA + CO2 + 2 H+ <=> 2 Oxidized ferredoxin + 2-Oxoglutarate + CoA (R01197, EC 1.2.7.11, 1.2.7.3). Catalysed by 2-oxoglutarate/2-oxoacid ferredoxin oxidoreductase subunit alpha: BJL86_0579; 2-oxoglutarate/2-oxoacid ferredoxin oxidoreductase subunit beta: BJL86_0578.
Step 7: Succinyl-CoA <=> Succinate. ATP + Succinate + CoA <=> ADP + Orthophosphate + Succinyl-CoA (R00405, EC 6.2.1.5). Catalysed by succinyl-CoA synthetase alpha subunit: BJL86_2305; succinyl-CoA synthetase beta subunit: BJL86_2306.
Step 8: Succinate <=> Fumarate. Quinone + Succinate <=> Hydroquinone + Fumarate (R02164, EC 1.3.5.1). Catalysed by succinate dehydrogenase flavoprotein subunit: BJL86_0993; succinate dehydrogenase iron-sulfur subunit: BJL86_0992; succinate dehydrogenase cytochrome b subunit: BJL86_0995; succinate dehydrogenase membrane anchor subunit: BJL86_0994.
Step 9: Fumarate <=> (S)-Malate. (S)-Malate <=> Fumarate + H2O (R01082, EC 4.2.1.2). Catalysed by fumarate hydratase, class II: BJL86_2101.
Step 10: (S)-Malate <=> Oxaloacetate. (S)-Malate + NAD+ <=> Oxaloacetate + NADH + H+ (R00342, EC 1.1.1.37). Catalysed by malate dehydrogenase: BJL86_1199. Alternatively: (S)-Malate + Quinone <=> Oxaloacetate + Hydroquinone (R00361, EC 1.1.5.4). Catalysed by malate dehydrogenase (quinone): BJL86_1835.

[Tetrahydrofolate biosynthesis, GTP => THF (module M00126, complete in this genome)]
Step 1: GTP <=> Formamidopyrimidine nucleoside triphosphate. GTP + H2O <=> Formamidopyrimidine nucleoside triphosphate (R00428, EC 3.5.4.16). Catalysed by GTP cyclohydrolase IA: BJL86_0611.
Step 2: Formamidopyrimidine nucleoside triphosphate <=> 2,5-Diaminopyrimidine nucleoside triphosphate. Formamidopyrimidine nucleoside triphosphate + H2O <=> 2,5-Diaminopyrimidine nucleoside triphosphate + Formate (R05046, EC 3.5.4.16). Catalysed by GTP cyclohydrolase IA: BJL86_0611.
Step 3: 2,5-Diaminopyrimidine nucleoside triphosphate <=> 2,5-Diamino-6-(5'-triphosphoryl-3',4'-trihydroxy-2'-oxopentyl)-amino-4-oxopyrimidine (R05048, EC 3.5.4.16). Catalysed by GTP cyclohydrolase IA: BJL86_0611.
Step 4: 2,5-Diamino-6-(5'-triphosphoryl-3',4'-trihydroxy-2'-oxopentyl)-amino-4-oxopyrimidine <=> 7,8-Dihydroneopterin 3'-triphosphate. 7,8-Dihydroneopterin 3'-triphosphate + H2O <=> 2,5-Diamino-6-(5'-triphosphoryl-3',4'-trihydroxy-2'-oxopentyl)-amino-4-oxopyrimidine (R04639, EC 3.5.4.16). Catalysed by GTP cyclohydrolase IA: BJL86_0611.
Step 5: 7,8-Dihydroneopterin 3'-triphosphate <=> Dihydroneopterin phosphate. Reaction R04638. No gene is listed for this step.
Step 6: Dihydroneopterin phosphate <=> 7,8-Dihydroneopterin. Reaction R04621. No gene is listed for this step.
* Alternative to steps 5-6: 7,8-Dihydroneopterin 3'-triphosphate <=> 7,8-Dihydroneopterin. 7,8-Dihydroneopterin 3'-triphosphate + 3 H2O <=> 7,8-Dihydroneopterin + 3 Orthophosphate (R04620, EC 3.1.3.1). Catalysed by alkaline phosphatase: BJL86_2870; alkaline phosphatase D: BJL86_2875, BJL86_3203.
Step 7: 7,8-Dihydroneopterin <=> 6-(Hydroxymethyl)-7,8-dihydropterin. 7,8-Dihydroneopterin <=> Glycolaldehyde + 6-(Hydroxymethyl)-7,8-dihydropterin (R03504, EC 4.1.2.25). Catalysed by 7,8-dihydroneopterin aldolase/epimerase/oxygenase: BJL86_0613.
Step 8: 6-(Hydroxymethyl)-7,8-dihydropterin <=> 6-Hydroxymethyl-7,8-dihydropterin diphosphate. ATP + 6-(Hydroxymethyl)-7,8-dihydropterin <=> AMP + 6-Hydroxymethyl-7,8-dihydropterin diphosphate (R03503, EC 2.7.6.3). Catalysed by 2-amino-4-hydroxy-6-hydroxymethyldihydropteridine diphosphokinase: BJL86_0614.
Step 9: From the product of step 7: 6-(Hydroxymethyl)-7,8-dihydropterin <=> Dihydropteroate. 6-(Hydroxymethyl)-7,8-dihydropterin + 4-Aminobenzoate <=> Dihydropteroate + H2O (R03066, EC 2.5.1.15). Catalysed by dihydropteroate synthase: BJL86_0612, BJL86_2035.
Step 10: From the product of step 8: 6-Hydroxymethyl-7,8-dihydropterin diphosphate <=> Dihydropteroate. 6-Hydroxymethyl-7,8-dihydropterin diphosphate + 4-Aminobenzoate <=> Diphosphate + Dihydropteroate (R03067, EC 2.5.1.15). Catalysed by dihydropteroate synthase: BJL86_0612, BJL86_2035.
Step 11: Dihydropteroate <=> Dihydrofolate. ATP + Dihydropteroate + L-Glutamate <=> ADP + Orthophosphate + Dihydrofolate (R02237, EC 6.3.2.12, 6.3.2.17). Catalysed by dihydrofolate synthase / folylpolyglutamate synthase: BJL86_1210.
Step 12: Dihydrofolate <=> Tetrahydrofolate. Tetrahydrofolate + NAD+ <=> Dihydrofolate + NADH + H+ (R00936, EC 1.5.1.3). Catalysed by dihydrofolate reductase: BJL86_2324. Alternatively: Tetrahydrofolate + NADP+ <=> Dihydrofolate + NADPH + H+ (R00939, EC 1.5.1.3). Catalysed by dihydrofolate reductase: BJL86_2324.

[De novo purine biosynthesis, PRPP + glutamine => IMP (module M00048, complete in this genome)]
Step 1: 5-Phospho-alpha-D-ribose 1-diphosphate + L-Glutamine <=> 5-Phosphoribosylamine. 5-Phosphoribosylamine + Diphosphate + L-Glutamate <=> L-Glutamine + 5-Phospho-alpha-D-ribose 1-diphosphate + H2O (R01072, EC 2.4.2.14). Catalysed by amidophosphoribosyltransferase: BJL86_0781.
Step 2: 5-Phosphoribosylamine <=> 5'-Phosphoribosylglycinamide. ATP + 5-Phosphoribosylamine + Glycine <=> ADP + Orthophosphate + 5'-Phosphoribosylglycinamide (R04144, EC 6.3.4.13). Catalysed by phosphoribosylamine---glycine ligase: BJL86_0764.
Step 3: 5'-Phosphoribosylglycinamide <=> 5'-Phosphoribosyl-N-formylglycinamide. 10-Formyltetrahydrofolate + 5'-Phosphoribosylglycinamide <=> Tetrahydrofolate + 5'-Phosphoribosyl-N-formylglycinamide (R04325, EC 2.1.2.2). Catalysed by phosphoribosylglycinamide formyltransferase 1: BJL86_2302. Alternatively: Formate + ATP + 5'-Phosphoribosylglycinamide <=> ADP + Orthophosphate + 5'-Phosphoribosyl-N-formylglycinamide (R06974, EC 6.3.1.21). Catalysed by phosphoribosylglycinamide formyltransferase 2: BJL86_2864.
Step 4: 5'-Phosphoribosyl-N-formylglycinamide <=> 2-(Formamido)-N1-(5'-phosphoribosyl)acetamidine. ATP + 5'-Phosphoribosyl-N-formylglycinamide + L-Glutamine + H2O <=> ADP + Orthophosphate + 2-(Formamido)-N1-(5'-phosphoribosyl)acetamidine + L-Glutamate (R04463, EC 6.3.5.3). Catalysed by phosphoribosylformylglycinamidine synthase subunit PurS: BJL86_0776; phosphoribosylformylglycinamidine synthase subunit PurQ / glutaminase: BJL86_0777; phosphoribosylformylglycinamidine synthase subunit PurL: BJL86_0779.
Step 5: 2-(Formamido)-N1-(5'-phosphoribosyl)acetamidine <=> Aminoimidazole ribotide. ATP + 2-(Formamido)-N1-(5'-phosphoribosyl)acetamidine <=> ADP + Orthophosphate + Aminoimidazole ribotide (R04208, EC 6.3.3.1). Catalysed by phosphoribosylformylglycinamidine cyclo-ligase: BJL86_0782.
Step 6: Aminoimidazole ribotide <=> 5-Carboxyamino-1-(5-phospho-D-ribosyl)imidazole. ATP + Aminoimidazole ribotide + HCO3- <=> ADP + Orthophosphate + 5-Carboxyamino-1-(5-phospho-D-ribosyl)imidazole (R07404, EC 6.3.4.18). Catalysed by 5-(carboxyamino)imidazole ribonucleotide synthase: BJL86_1012.
Step 7: 5-Carboxyamino-1-(5-phospho-D-ribosyl)imidazole <=> 1-(5-Phospho-D-ribosyl)-5-amino-4-imidazolecarboxylate (R07405, EC 5.4.99.18). Catalysed by 5-(carboxyamino)imidazole ribonucleotide mutase: BJL86_1013.
Step 8: 1-(5-Phospho-D-ribosyl)-5-amino-4-imidazolecarboxylate <=> 1-(5'-Phosphoribosyl)-5-amino-4-(N-succinocarboxamide)-imidazole. ATP + 1-(5-Phospho-D-ribosyl)-5-amino-4-imidazolecarboxylate + L-Aspartate <=> ADP + Orthophosphate + 1-(5'-Phosphoribosyl)-5-amino-4-(N-succinocarboxamide)-imidazole (R04591, EC 6.3.2.6). Catalysed by phosphoribosylaminoimidazole-succinocarboxamide synthase: BJL86_0771.
Step 9: 1-(5'-Phosphoribosyl)-5-amino-4-(N-succinocarboxamide)-imidazole <=> 1-(5'-Phosphoribosyl)-5-amino-4-imidazolecarboxamide. 1-(5'-Phosphoribosyl)-5-amino-4-(N-succinocarboxamide)-imidazole <=> Fumarate + 1-(5'-Phosphoribosyl)-5-amino-4-imidazolecarboxamide (R04559, EC 4.3.2.2). Catalysed by adenylosuccinate lyase: BJL86_0767.
Step 10: 1-(5'-Phosphoribosyl)-5-amino-4-imidazolecarboxamide <=> 1-(5'-Phosphoribosyl)-5-formamido-4-imidazolecarboxamide. 10-Formyltetrahydrofolate + 1-(5'-Phosphoribosyl)-5-amino-4-imidazolecarboxamide <=> Tetrahydrofolate + 1-(5'-Phosphoribosyl)-5-formamido-4-imidazolecarboxamide (R04560, EC 2.1.2.3). Catalysed by phosphoribosylaminoimidazolecarboxamide formyltransferase / IMP cyclohydrolase: BJL86_2301.
Step 11: 1-(5'-Phosphoribosyl)-5-formamido-4-imidazolecarboxamide <=> IMP. IMP + H2O <=> 1-(5'-Phosphoribosyl)-5-formamido-4-imidazolecarboxamide (R01127, EC 3.5.4.10). Catalysed by phosphoribosylaminoimidazolecarboxamide formyltransferase / IMP cyclohydrolase: BJL86_2301.

[Pentose phosphate pathway (Pentose phosphate cycle) (module M00004, complete in this genome)]
Step 1: beta-D-Glucose 6-phosphate <=> D-Glucono-1,5-lactone 6-phosphate. beta-D-Glucose 6-phosphate + NADP+ <=> D-Glucono-1,5-lactone 6-phosphate + NADPH + H+ (R02736, EC 1.1.1.363, 1.1.1.49). Catalysed by glucose-6-phosphate 1-dehydrogenase: BJL86_1696. Alternatively: beta-D-Glucose 6-phosphate + NAD+ <=> D-Glucono-1,5-lactone 6-phosphate + NADH + H+ (R10907, EC 1.1.1.363). Catalysed by glucose-6-phosphate 1-dehydrogenase: BJL86_1696.
Step 2: D-Glucono-1,5-lactone 6-phosphate <=> 6-Phospho-D-gluconate. D-Glucono-1,5-lactone 6-phosphate + H2O <=> 6-Phospho-D-gluconate (R02035, EC 3.1.1.31). Catalysed by 6-phosphogluconolactonase: BJL86_1698.
Step 3: 6-Phospho-D-gluconate <=> D-Ribulose 5-phosphate. 6-Phospho-D-gluconate + NADP+ <=> D-Ribulose 5-phosphate + CO2 + NADPH + H+ (R01528, EC 1.1.1.44). Catalysed by 6-phosphogluconate dehydrogenase: BJL86_1572. Alternatively: 6-Phospho-D-gluconate + NAD+ <=> D-Ribulose 5-phosphate + CO2 + NADH + H+ (R10221, EC 1.1.1.343). Catalysed by 6-phosphogluconate dehydrogenase: BJL86_1572.
Step 4: D-Ribulose 5-phosphate <=> D-Xylulose 5-phosphate (R01529, EC 5.1.3.1). Catalysed by ribulose-phosphate 3-epimerase: BJL86_1712.
Step 5: From the product of step 3: D-Ribulose 5-phosphate <=> D-Ribose 5-phosphate. D-Ribose 5-phosphate <=> D-Ribulose 5-phosphate (R01056, EC 5.3.1.6). Catalysed by ribose 5-phosphate isomerase B: BJL86_1182.
Step 6: D-Ribose 5-phosphate + D-Xylulose 5-phosphate <=> Sedoheptulose 7-phosphate + D-Glyceraldehyde 3-phosphate. Sedoheptulose 7-phosphate + D-Glyceraldehyde 3-phosphate <=> D-Ribose 5-phosphate + D-Xylulose 5-phosphate (R01641, EC 2.2.1.1). Catalysed by transketolase: BJL86_1694.
Step 7: Sedoheptulose 7-phosphate + D-Glyceraldehyde 3-phosphate <=> D-Erythrose 4-phosphate + D-Fructose 6-phosphate (R08575, EC 2.2.1.2). Catalysed by transaldolase: BJL86_1695.
Step 8: D-Erythrose 4-phosphate + D-Xylulose 5-phosphate <=> D-Fructose 6-phosphate + D-Glyceraldehyde 3-phosphate. D-Fructose 6-phosphate + D-Glyceraldehyde 3-phosphate <=> D-Erythrose 4-phosphate + D-Xylulose 5-phosphate (R01067, EC 2.2.1.1). Catalysed by transketolase: BJL86_1694.
Step 9: D-Fructose 6-phosphate <=> alpha-D-Glucose 6-phosphate. alpha-D-Glucose 6-phosphate <=> D-Fructose 6-phosphate (R13199, EC 5.3.1.9). Catalysed by glucose-6-phosphate isomerase: BJL86_2310.
Step 10: alpha-D-Glucose 6-phosphate <=> beta-D-Glucose 6-phosphate (R02739, EC 5.3.1.9). Catalysed by glucose-6-phosphate isomerase: BJL86_2310.

[Valine/isoleucine biosynthesis, pyruvate => valine / 2-oxobutanoate => isoleucine (module M00019, complete in this genome)]
Step 1: Pyruvate <=> (S)-2-Acetolactate. (S)-2-Acetolactate + CO2 <=> 2 Pyruvate (R00226, EC 2.2.1.6). Catalysed by acetolactate synthase I/II/III large subunit: BJL86_1948; acetolactate synthase I/III small subunit: BJL86_1947.
Step 2: (S)-2-Acetolactate <=> 3-Hydroxy-3-methyl-2-oxobutanoic acid (R05071, EC 1.1.1.86). Catalysed by ketol-acid reductoisomerase: BJL86_1946.
